One subsystem of AGORA2 Escherichia coli PA7, a genome-scale metabolic model of Escherichia coli PA7, version 2.01: 3 reactions and 2 genes.

1. 6, 7-Dihydropteridine Reductase, EC 1.5.1.34
   6,7-dihydrobiopterin + H+ + NADH => NAD+ + 5,6,7,8-tetrahydrobiopterin  (cytosol)
   Genes: ECPA7_RS19820

2. GTP Cyclohydrolase I, EC 3.5.4.16
   GTP + H2O => 7,8-dihydroneopterin 3-triphosphate(4-) + Formate + H+  (cytosol)
   Genes: 1005491.3.4158_1.peg

3. NADPH:6, 7-Dihydropteridine Oxidoreductase Ec:1.5.1.34
   6,7-dihydrobiopterin + H+ + NADPH => NADP+ + 5,6,7,8-tetrahydrobiopterin  (cytosol)
   Genes: ECPA7_RS19820

Genes: ECPA7_RS19820, 1005491.3.4158_1.peg

Subsystem: Tetrahydrobiopterin metabolism